Glutamate metabolism in an organism or community that the file does not name
Subsystem of GCF_001718795.1 (allons42/eBiota), a genome-scale metabolic model of an organism or community that the file does not name. It holds 7 reactions and 9 genes.
The model file names no subsystems; reactions are grouped by the subsystem or pathway that their identifiers have in BiGG, VMH, KEGG or MetaCyc, so a group may be only a fragment of its pathway.

1. Glutaminase (GLUNpp), EC 6.3.5.5
   L-Glutamine + H2O → L-Glutamate + Ammonium  (periplasm)
   Genes: WP_059547629.1

2. Glutamine synthetase (GLNS), EC 6.3.1.2
   ATP + L-Glutamate + Ammonium → ADP + L-Glutamine + H+ + Phosphate  (cytosol)
   Genes: WP_040144590.1 or WP_069243206.1

3. Glutaminase (GLUN), EC 6.3.5.5
   L-Glutamine + H2O → L-Glutamate + Ammonium  (cytosol)
   Genes: WP_059547629.1 or WP_069243222.1

4. Glutamate dehydrogenase  NAD (GLUDxi), EC 1.4.1.4
   L-Glutamate + H2O + NAD+ → 2-Oxoglutarate + H+ + NADH + Ammonium  (cytosol)
   Genes: WP_040143410.1 or WP_069243108.1

5. Glutamate dehydrogenase (NADP) (GLUDy), EC 1.4.1.4
   L-Glutamate + H2O + NADP+ ⇌ 2-Oxoglutarate + H+ + NADPH + Ammonium  (cytosol)
   Genes: WP_040143410.1

6. Glutamate synthase  NADH2 (GLUSx), EC 1.4.1.14
   2-Oxoglutarate + L-Glutamine + H+ + NADH → 2 L-Glutamate + NAD+  (cytosol)
   Genes: WP_040143431.1 or WP_069240814.1

7. Glutamate synthase (NADPH) (GLUSy), EC 1.4.1.13
   2-Oxoglutarate + L-Glutamine + H+ + NADPH → 2 L-Glutamate + NADP+  (cytosol)
   Genes: WP_040143094.1 or (WP_040143094.1 and WP_069240814.1)

Genes: WP_040144590.1, WP_069243206.1, WP_040143410.1, WP_069243108.1, WP_059547629.1, WP_069243222.1, WP_040143431.1, WP_069240814.1, WP_040143094.1